Pathway: Biosynthesis of secondary metabolites - Pseudomonas mediterranea (part 1 of 3)
KEGG pathway pmed01110
Organism: Pseudomonas mediterranea (Prokaryotes > Bacteria > other Gammaproteobacteria > Pseudomonas)
The steps and any description are KEGG's general ones. This genome's genes are matched to them by orthology.
Class: Pathway map

[Valine/isoleucine biosynthesis, pyruvate => valine / 2-oxobutanoate => isoleucine (module M00019, complete in this genome)]
(1) Pyruvate <=> (S)-2-Acetolactate. (S)-2-Acetolactate + CO2 <=> 2 Pyruvate (R00226, EC 2.2.1.6). Catalysed by acetolactate synthase I/II/III large subunit: E3Z27_14820, E3Z27_22660, E3Z27_23880; acetolactate synthase I/III small subunit: ilvN (E3Z27_23875).
(2) (S)-2-Acetolactate <=> 3-Hydroxy-3-methyl-2-oxobutanoic acid (R05071, EC 1.1.1.86). Catalysed by ketol-acid reductoisomerase: ilvC (E3Z27_23870).
(3) 3-Hydroxy-3-methyl-2-oxobutanoic acid <=> (R)-2,3-Dihydroxy-3-methylbutanoate. (R)-2,3-Dihydroxy-3-methylbutanoate + NADP+ <=> 3-Hydroxy-3-methyl-2-oxobutanoic acid + NADPH + H+ (R04440, EC 1.1.1.86). Catalysed by ketol-acid reductoisomerase: ilvC.
Alternative to steps 2-3: (S)-2-Acetolactate => (R)-2,3-Dihydroxy-3-methylbutanoate. (R)-2,3-Dihydroxy-3-methylbutanoate + NADP+ <=> (S)-2-Acetolactate + NADPH + H+ (R04439, EC 1.1.1.86). Catalysed by ketol-acid reductoisomerase: ilvC.
(4) (R)-2,3-Dihydroxy-3-methylbutanoate <=> 3-Methyl-2-oxobutanoic acid. (R)-2,3-Dihydroxy-3-methylbutanoate <=> 3-Methyl-2-oxobutanoic acid + H2O (R04441, EC 4.2.1.9). Catalysed by dihydroxy-acid dehydratase: ilvD (E3Z27_26785).
(5) 3-Methyl-2-oxobutanoic acid <=> L-Valine. L-Valine + 2-Oxoglutarate <=> 3-Methyl-2-oxobutanoic acid + L-Glutamate (R01214, EC 2.6.1.42). Catalysed by branched-chain amino acid aminotransferase: E3Z27_16800.
(6) New starting compound: 2-Oxobutanoate <=> (S)-2-Aceto-2-hydroxybutanoate. Pyruvate + 2-Oxobutanoate <=> (S)-2-Aceto-2-hydroxybutanoate + CO2 (R08648, EC 2.2.1.6). Catalysed by acetolactate synthase I/II/III large subunit: E3Z27_14820, E3Z27_22660, E3Z27_23880; acetolactate synthase I/III small subunit: ilvN.
(7) (S)-2-Aceto-2-hydroxybutanoate <=> (R)-3-Hydroxy-3-methyl-2-oxopentanoate (R05069, EC 1.1.1.86). Catalysed by ketol-acid reductoisomerase: ilvC.
(8) (R)-3-Hydroxy-3-methyl-2-oxopentanoate <=> (R)-2,3-Dihydroxy-3-methylpentanoate. (R)-2,3-Dihydroxy-3-methylpentanoate + NADP+ <=> (R)-3-Hydroxy-3-methyl-2-oxopentanoate + NADPH + H+ (R05068, EC 1.1.1.86). Catalysed by ketol-acid reductoisomerase: ilvC.
(9) (R)-2,3-Dihydroxy-3-methylpentanoate <=> (S)-3-Methyl-2-oxopentanoic acid. (R)-2,3-Dihydroxy-3-methylpentanoate <=> (S)-3-Methyl-2-oxopentanoic acid + H2O (R05070, EC 4.2.1.9). Catalysed by dihydroxy-acid dehydratase: ilvD.
(10) (S)-3-Methyl-2-oxopentanoic acid <=> L-Isoleucine. L-Isoleucine + 2-Oxoglutarate <=> (S)-3-Methyl-2-oxopentanoic acid + L-Glutamate (R02199, EC 2.6.1.42). Catalysed by branched-chain amino acid aminotransferase: E3Z27_16800.

[Riboflavin biosynthesis, plants and bacteria, GTP => riboflavin/FMN/FAD (module M00125, complete in this genome)]
(1) GTP <=> 2,5-Diamino-6-(5-phospho-D-ribosylamino)pyrimidin-4(3H)-one. GTP + 4 H2O <=> Formate + 2,5-Diamino-6-(5-phospho-D-ribosylamino)pyrimidin-4(3H)-one + 2 Orthophosphate (R00425, EC 3.5.4.25). Catalysed by GTP cyclohydrolase II: ribA (E3Z27_25080); 3,4-dihydroxy 2-butanone 4-phosphate synthase / GTP cyclohydrolase II: E3Z27_12990, E3Z27_25110.
(2) 2,5-Diamino-6-(5-phospho-D-ribosylamino)pyrimidin-4(3H)-one <=> 5-Amino-6-(5'-phosphoribosylamino)uracil. 2,5-Diamino-6-(5-phospho-D-ribosylamino)pyrimidin-4(3H)-one + H2O <=> 5-Amino-6-(5'-phosphoribosylamino)uracil + Ammonia (R03459, EC 3.5.4.26). Catalysed by diaminohydroxyphosphoribosylaminopyrimidine deaminase / 5-amino-6-(5-phosphoribosylamino)uracil reductase: ribD (E3Z27_25120).
(3) 5-Amino-6-(5'-phosphoribosylamino)uracil <=> 5-Amino-6-(5'-phospho-D-ribitylamino)uracil. 5-Amino-6-(5'-phospho-D-ribitylamino)uracil + NADP+ <=> 5-Amino-6-(5'-phosphoribosylamino)uracil + NADPH + H+ (R03458, EC 1.1.1.193). Catalysed by diaminohydroxyphosphoribosylaminopyrimidine deaminase / 5-amino-6-(5-phosphoribosylamino)uracil reductase: ribD.
(4) 5-Amino-6-(5'-phospho-D-ribitylamino)uracil <=> 5-Amino-6-(1-D-ribitylamino)uracil. 5-Amino-6-(5'-phospho-D-ribitylamino)uracil + H2O <=> 5-Amino-6-(1-D-ribitylamino)uracil + Orthophosphate (R07280, EC 3.1.3.104). Catalysed by FMN hydrolase / 5-amino-6-(5-phospho-D-ribitylamino)uracil phosphatase: E3Z27_27320.
(5) New starting compound: D-Ribulose 5-phosphate <=> L-3,4-Dihydroxybutan-2-one 4-phosphate. D-Ribulose 5-phosphate <=> L-3,4-Dihydroxybutan-2-one 4-phosphate + Formate (R07281, EC 4.1.99.12). Catalysed by 3,4-dihydroxy 2-butanone 4-phosphate synthase / GTP cyclohydrolase II: E3Z27_12990, E3Z27_25110.
(6) 5-Amino-6-(1-D-ribitylamino)uracil + L-3,4-Dihydroxybutan-2-one 4-phosphate <=> 6,7-Dimethyl-8-(D-ribityl)lumazine. 5-Amino-6-(1-D-ribitylamino)uracil + L-3,4-Dihydroxybutan-2-one 4-phosphate <=> 6,7-Dimethyl-8-(D-ribityl)lumazine + 2 H2O + Orthophosphate (R04457, EC 2.5.1.78). Catalysed by 6,7-dimethyl-8-ribityllumazine synthase: E3Z27_21705, ribE (E3Z27_25105).
(7) 6,7-Dimethyl-8-(D-ribityl)lumazine <=> Riboflavin. 2 6,7-Dimethyl-8-(D-ribityl)lumazine <=> Riboflavin + 5-Amino-6-(1-D-ribitylamino)uracil (R00066, EC 2.5.1.9). Catalysed by riboflavin synthase: E3Z27_25115.
(8) Riboflavin <=> FMN. ATP + Riboflavin <=> ADP + FMN (R00549, EC 2.7.1.26). Catalysed by riboflavin kinase / FMN adenylyltransferase: ribF (E3Z27_24195).
(9) FMN <=> FAD. ATP + FMN <=> Diphosphate + FAD (R00161, EC 2.7.7.2). Catalysed by riboflavin kinase / FMN adenylyltransferase: ribF.

[Ubiquinone biosynthesis, prokaryotes, chorismate (+ polyprenyl-PP) => ubiquinol (module M00117, complete in this genome)]
(1) Chorismate <=> 4-Hydroxybenzoate. 4-Hydroxybenzoate + Pyruvate <=> Chorismate (R01302, EC 4.1.3.40). Catalysed by chorismate lyase: E3Z27_27890.
(2) 4-Hydroxybenzoate + all-trans-Polyprenyl diphosphate <=> 4-Hydroxy-3-polyprenylbenzoate. all-trans-Polyprenyl diphosphate + 4-Hydroxybenzoate <=> 4-Hydroxy-3-polyprenylbenzoate + Diphosphate (R05000, EC 2.5.1.39). Catalysed by 4-hydroxybenzoate polyprenyltransferase: E3Z27_27895.
(3) 4-Hydroxy-3-polyprenylbenzoate <=> 2-Polyprenylphenol. 2-Polyprenylphenol + CO2 <=> 4-Hydroxy-3-polyprenylbenzoate (R04985, EC 4.1.1.98). Catalysed by 4-hydroxy-3-polyprenylbenzoate decarboxylase: ubiD (E3Z27_27075); flavin prenyltransferase: E3Z27_21620, E3Z27_24800.
(4) 2-Polyprenylphenol <=> 2-Polyprenyl-6-hydroxyphenol. 2-Polyprenylphenol + NADPH + H+ + Oxygen <=> 2-Polyprenyl-6-hydroxyphenol + NADP+ + H2O (R08768, EC 1.14.13.240). Catalysed by 2-polyprenylphenol 6-hydroxylase: E3Z27_27005.
(5) 2-Polyprenyl-6-hydroxyphenol <=> 2-Polyprenyl-6-methoxyphenol. 2-Polyprenyl-6-hydroxyphenol + S-Adenosyl-L-methionine <=> 2-Polyprenyl-6-methoxyphenol + S-Adenosyl-L-homocysteine (R08769, EC 2.1.1.222). Catalysed by 2-polyprenyl-6-hydroxyphenyl methylase / 3-demethylubiquinone-9 3-methyltransferase: ubiG (E3Z27_08230).
(6) 2-Polyprenyl-6-methoxyphenol <=> 2-Methoxy-6-all-trans-polyprenyl-1,4-benzoquinol. 2-Polyprenyl-6-methoxyphenol + Oxygen <=> 2-Methoxy-6-all-trans-polyprenyl-1,4-benzoquinol + H2O (R12658, EC 1.14.13.-). Catalysed by 2-octaprenyl-6-methoxyphenol hydroxylase: ubiH (E3Z27_27010).
(7) 2-Methoxy-6-all-trans-polyprenyl-1,4-benzoquinol <=> 5-Methoxy-2-methyl-3-(all-trans-polyprenyl)benzene-1,4-diol. S-Adenosyl-L-methionine + 2-Methoxy-6-all-trans-polyprenyl-1,4-benzoquinol <=> S-Adenosyl-L-homocysteine + 5-Methoxy-2-methyl-3-(all-trans-polyprenyl)benzene-1,4-diol (R09737, EC 2.1.1.201). Catalysed by demethylmenaquinone methyltransferase / 2-methoxy-6-polyprenyl-1,4-benzoquinol methylase: ubiE (E3Z27_01940).
(8) 5-Methoxy-2-methyl-3-(all-trans-polyprenyl)benzene-1,4-diol <=> 3-Demethylubiquinol. 5-Methoxy-2-methyl-3-(all-trans-polyprenyl)benzene-1,4-diol + Reduced acceptor + Oxygen <=> 3-Demethylubiquinol + Acceptor + H2O (R12067, EC 1.14.99.60). Catalysed by 3-demethoxyubiquinol 3-hydroxylase: coq7 (E3Z27_25580).
(9) 3-Demethylubiquinol <=> Ubiquinol. S-Adenosyl-L-methionine + 3-Demethylubiquinol <=> S-Adenosyl-L-homocysteine + Ubiquinol (R12657, EC 2.1.1.64). Catalysed by 2-polyprenyl-6-hydroxyphenyl methylase / 3-demethylubiquinone-9 3-methyltransferase: ubiG.

[Ubiquinone biosynthesis, O2-independent, prokaryotes, chorismate (+ polyprenyl-PP) => ubiquinol (module M00989, complete in this genome)]
(1) Chorismate <=> 4-Hydroxybenzoate. Reaction R01302 (E3Z27_27890), as in step 1 of module M00117.
(2) 4-Hydroxybenzoate + all-trans-Polyprenyl diphosphate <=> 4-Hydroxy-3-polyprenylbenzoate. Reaction R05000 (E3Z27_27895), as in step 2 of module M00117.
(3) 4-Hydroxy-3-polyprenylbenzoate <=> 2-Polyprenylphenol. Reaction R04985 (ubiD, E3Z27_21620, E3Z27_24800), as in step 3 of module M00117.
(4) 2-Polyprenylphenol <=> 2-Polyprenyl-6-hydroxyphenol. 2-Polyprenylphenol + Prephenate + Acceptor <=> 2-Polyprenyl-6-hydroxyphenol + Phenylpyruvate + CO2 + Reduced acceptor (R13439, EC 1.97.1.15). Catalysed by 2-(all-trans-polyprenyl)phenol 6-hydroxylase (prephenate) UbiU: E3Z27_15790; 2-(all-trans-polyprenyl)phenol 6-hydroxylase (prephenate) UbiV: E3Z27_15785.
(5) 2-Polyprenyl-6-hydroxyphenol <=> 2-Polyprenyl-6-methoxyphenol. Reaction R08769 (ubiG), as in step 5 of module M00117.
(6) 2-Polyprenyl-6-methoxyphenol <=> 2-Methoxy-6-all-trans-polyprenyl-1,4-benzoquinol. 2-Polyprenyl-6-methoxyphenol + Prephenate + Acceptor <=> 2-Methoxy-6-all-trans-polyprenyl-1,4-benzoquinol + Phenylpyruvate + CO2 + Reduced acceptor (R13440, EC 1.97.1.15). Catalysed by 2-(all-trans-polyprenyl)phenol 6-hydroxylase (prephenate) UbiU: E3Z27_15790; 2-(all-trans-polyprenyl)phenol 6-hydroxylase (prephenate) UbiV: E3Z27_15785.
(7) 2-Methoxy-6-all-trans-polyprenyl-1,4-benzoquinol <=> 5-Methoxy-2-methyl-3-(all-trans-polyprenyl)benzene-1,4-diol. Reaction R09737 (ubiE), as in step 7 of module M00117.
(8) 5-Methoxy-2-methyl-3-(all-trans-polyprenyl)benzene-1,4-diol <=> 3-Demethylubiquinol. 5-Methoxy-2-methyl-3-(all-trans-polyprenyl)benzene-1,4-diol + Prephenate + Acceptor <=> 3-Demethylubiquinol + Phenylpyruvate + CO2 + Reduced acceptor (R13441, EC 1.97.1.15). Catalysed by 2-(all-trans-polyprenyl)phenol 6-hydroxylase (prephenate) UbiU: E3Z27_15790; 2-(all-trans-polyprenyl)phenol 6-hydroxylase (prephenate) UbiV: E3Z27_15785.
(9) 3-Demethylubiquinol <=> Ubiquinol. Reaction R12657 (ubiG), as in step 9 of module M00117.

[Shikimate pathway, phosphoenolpyruvate + erythrose-4P => chorismate (module M00022, complete in this genome)]
(1) Phosphoenolpyruvate + D-Erythrose 4-phosphate <=> 2-Dehydro-3-deoxy-D-arabino-heptonate 7-phosphate. Phosphoenolpyruvate + D-Erythrose 4-phosphate + H2O <=> 2-Dehydro-3-deoxy-D-arabino-heptonate 7-phosphate + Orthophosphate (R01826, EC 2.5.1.54). Catalysed by 3-deoxy-7-phosphoheptulonate synthase: E3Z27_08585, E3Z27_08665, E3Z27_10735.
(2) 2-Dehydro-3-deoxy-D-arabino-heptonate 7-phosphate <=> 3-Dehydroquinate. 2-Dehydro-3-deoxy-D-arabino-heptonate 7-phosphate <=> 3-Dehydroquinate + Orthophosphate (R03083, EC 4.2.3.4). Catalysed by 3-dehydroquinate synthase: aroB (E3Z27_02060), E3Z27_12410.
(3) 3-Dehydroquinate <=> 3-Dehydroshikimate. 3-Dehydroquinate <=> 3-Dehydroshikimate + H2O (R03084, EC 4.2.1.10). Catalysed by 3-dehydroquinate dehydratase II: aroQ (E3Z27_03145), aroQ (E3Z27_24445).
(4) 3-Dehydroshikimate <=> Shikimate. Shikimate + NADP+ <=> 3-Dehydroshikimate + NADPH + H+ (R02413, EC 1.1.1.25). Catalysed by shikimate dehydrogenase: aroE (E3Z27_00290), E3Z27_09630.
(5) Shikimate <=> Shikimate 3-phosphate. ATP + Shikimate <=> ADP + Shikimate 3-phosphate (R02412, EC 2.7.1.71). Catalysed by shikimate kinase: aroK (E3Z27_02055).
(6) Shikimate 3-phosphate <=> 5-O-(1-Carboxyvinyl)-3-phosphoshikimate. Phosphoenolpyruvate + Shikimate 3-phosphate <=> Orthophosphate + 5-O-(1-Carboxyvinyl)-3-phosphoshikimate (R03460, EC 2.5.1.19). Catalysed by cyclohexadieny/prephenate dehydrogenase / 3-phosphoshikimate 1-carboxyvinyltransferase: E3Z27_08265.
(7) 5-O-(1-Carboxyvinyl)-3-phosphoshikimate <=> Chorismate. 5-O-(1-Carboxyvinyl)-3-phosphoshikimate <=> Chorismate + Orthophosphate (R01714, EC 4.2.3.5). Catalysed by chorismate synthase: aroC (E3Z27_20290).

[Tryptophan biosynthesis, chorismate => tryptophan (module M00023, complete in this genome)]
(1) Chorismate <=> Anthranilate. Chorismate + Ammonia <=> Anthranilate + Pyruvate + H2O (R00985, EC 4.1.3.27). Catalysed by anthranilate synthase component I: E3Z27_25625; anthranilate synthase component II: E3Z27_25615. Alternatively: Chorismate + L-Glutamine <=> Anthranilate + Pyruvate + L-Glutamate (R00986, EC 4.1.3.27). Catalysed by anthranilate synthase component I: E3Z27_25625; anthranilate synthase component II: E3Z27_25615.
(2) Anthranilate <=> N-(5-Phospho-D-ribosyl)anthranilate. N-(5-Phospho-D-ribosyl)anthranilate + Diphosphate <=> Anthranilate + 5-Phospho-alpha-D-ribose 1-diphosphate (R01073, EC 2.4.2.18). Catalysed by anthranilate phosphoribosyltransferase: trpD (E3Z27_25610).
(3) N-(5-Phospho-D-ribosyl)anthranilate <=> 1-(2-Carboxyphenylamino)-1-deoxy-D-ribulose 5-phosphate (R03509, EC 5.3.1.24). Catalysed by phosphoribosylanthranilate isomerase: E3Z27_18880.
(4) 1-(2-Carboxyphenylamino)-1-deoxy-D-ribulose 5-phosphate <=> Indoleglycerol phosphate. 1-(2-Carboxyphenylamino)-1-deoxy-D-ribulose 5-phosphate <=> Indoleglycerol phosphate + CO2 + H2O (R03508, EC 4.1.1.48). Catalysed by indole-3-glycerol phosphate synthase: trpC (E3Z27_25605).
(5) Indoleglycerol phosphate <=> L-Tryptophan. L-Serine + Indoleglycerol phosphate <=> L-Tryptophan + D-Glyceraldehyde 3-phosphate + H2O (R02722, EC 4.2.1.20). Catalysed by tryptophan synthase alpha chain: E3Z27_00615; tryptophan synthase beta chain: trpB (E3Z27_00610).

[Threonine biosynthesis, aspartate => homoserine => threonine (module M00018, complete in this genome)]
(1) L-Aspartate <=> 4-Phospho-L-aspartate. ATP + L-Aspartate <=> ADP + 4-Phospho-L-aspartate (R00480, EC 2.7.2.4). Catalysed by aspartate kinase: E3Z27_21690.
(2) 4-Phospho-L-aspartate <=> L-Aspartate 4-semialdehyde. L-Aspartate 4-semialdehyde + Orthophosphate + NADP+ <=> 4-Phospho-L-aspartate + NADPH + H+ (R02291, EC 1.2.1.11). Catalysed by aspartate-semialdehyde dehydrogenase: asd (E3Z27_18900).
(3) L-Aspartate 4-semialdehyde <=> L-Homoserine. L-Homoserine + NAD+ <=> L-Aspartate 4-semialdehyde + NADH + H+ (R01773, EC 1.1.1.3). Catalysed by homoserine dehydrogenase: E3Z27_05225. Alternatively: L-Homoserine + NADP+ <=> L-Aspartate 4-semialdehyde + NADPH + H+ (R01775, EC 1.1.1.3). Catalysed by homoserine dehydrogenase: E3Z27_05225.
(4) L-Homoserine <=> O-Phospho-L-homoserine. ATP + L-Homoserine <=> ADP + O-Phospho-L-homoserine (R01771, EC 2.7.1.39). Catalysed by phosphoserine / homoserine phosphotransferase: thrH (E3Z27_19300); homoserine kinase type II: E3Z27_00145.
(5) O-Phospho-L-homoserine <=> L-Threonine. O-Phospho-L-homoserine + H2O <=> L-Threonine + Orthophosphate (R01466, EC 4.2.3.1). Catalysed by threonine synthase: E3Z27_05230.

[Pantothenate biosynthesis, valine/L-aspartate => pantothenate (module M00119, complete in this genome)]
(1) L-Valine <=> 3-Methyl-2-oxobutanoic acid. Reaction R01214 (E3Z27_16800), as in step 5 of module M00019.
(2) 3-Methyl-2-oxobutanoic acid <=> 2-Dehydropantoate. 5,10-Methylenetetrahydrofolate + 3-Methyl-2-oxobutanoic acid + H2O <=> Tetrahydrofolate + 2-Dehydropantoate (R01226, EC 2.1.2.11). Catalysed by 3-methyl-2-oxobutanoate hydroxymethyltransferase: panB (E3Z27_23975).
(3) 2-Dehydropantoate <=> (R)-Pantoate. (R)-Pantoate + NADP+ <=> 2-Dehydropantoate + NADPH + H+ (R02472, EC 1.1.1.169). Catalysed by 2-dehydropantoate 2-reductase: E3Z27_08590, E3Z27_22425.
(4) New starting compound: L-Aspartate <=> beta-Alanine. L-Aspartate <=> beta-Alanine + CO2 (R00489, EC 4.1.1.11). Catalysed by aspartate 1-decarboxylase: E3Z27_23985.
(5) (R)-Pantoate + beta-Alanine <=> Pantothenate. ATP + (R)-Pantoate + beta-Alanine <=> AMP + Diphosphate + Pantothenate (R02473, EC 6.3.2.1). Catalysed by pantoate--beta-alanine ligase: E3Z27_23980.

[Leucine biosynthesis, 2-oxoisovalerate => 2-oxoisocaproate (module M00432, complete in this genome)]
(1) 3-Methyl-2-oxobutanoic acid + Acetyl-CoA <=> alpha-Isopropylmalate. alpha-Isopropylmalate + CoA <=> Acetyl-CoA + 3-Methyl-2-oxobutanoic acid + H2O (R01213, EC 2.3.3.13). Catalysed by 2-isopropylmalate synthase: leuA (E3Z27_05015).
(2) alpha-Isopropylmalate <=> (2R,3S)-3-Isopropylmalate. alpha-Isopropylmalate <=> 2-Isopropylmaleate + H2O (R03968, EC 4.2.1.33). Catalysed by 3-isopropylmalate/(R)-2-methylmalate dehydratase large subunit: leuC (E3Z27_11045), leuC (E3Z27_11490), leuC (E3Z27_18920); 3-isopropylmalate/(R)-2-methylmalate dehydratase small subunit: leuD (E3Z27_11040), leuD (E3Z27_11495), leuD (E3Z27_18915). Then: (2R,3S)-3-Isopropylmalate <=> 2-Isopropylmaleate + H2O (R04001, EC 4.2.1.33). Catalysed by 3-isopropylmalate/(R)-2-methylmalate dehydratase large subunit: leuC; 3-isopropylmalate/(R)-2-methylmalate dehydratase small subunit: leuD.
(3) (2R,3S)-3-Isopropylmalate => 4-Methyl-2-oxopentanoate. (2R,3S)-3-Isopropylmalate + NAD+ <=> (2S)-2-Isopropyl-3-oxosuccinate + NADH + H+ (R04426, EC 1.1.1.85). Catalysed by 3-isopropylmalate dehydrogenase: leuB (E3Z27_18905). Then: 4-Methyl-2-oxopentanoate + CO2 <=> (2S)-2-Isopropyl-3-oxosuccinate (R01652). Non-enzymatic.

[dTDP-L-Rha biosynthesis, Glc-1P => dTDP-L-Rha (module M00793, complete in this genome)]
(1) D-Glucose 1-phosphate <=> dTDP-glucose. dTTP + D-Glucose 1-phosphate <=> Diphosphate + dTDP-glucose (R02328, EC 2.7.7.24). Catalysed by glucose-1-phosphate thymidylyltransferase: rfbA (E3Z27_01455).
(2) dTDP-glucose <=> dTDP-4-oxo-6-deoxy-D-glucose. dTDP-glucose <=> dTDP-4-oxo-6-deoxy-D-glucose + H2O (R06513, EC 4.2.1.46). Catalysed by dTDP-glucose 4,6-dehydratase: rfbB (E3Z27_01460).
(3) dTDP-4-oxo-6-deoxy-D-glucose <=> dTDP-4-dehydro-beta-L-rhamnose (R06514, EC 5.1.3.13). Catalysed by dTDP-4-dehydrorhamnose 3,5-epimerase: rfbC (E3Z27_01450).
(4) dTDP-4-dehydro-beta-L-rhamnose <=> dTDP-L-rhamnose. dTDP-L-rhamnose + NADP+ <=> dTDP-4-dehydro-beta-L-rhamnose + NADPH + H+ (R02777, EC 1.1.1.133). Catalysed by dTDP-4-dehydrorhamnose reductase: rfbD (E3Z27_01445), E3Z27_25180.

[Phenylalanine biosynthesis, chorismate => phenylpyruvate => phenylalanine (module M00024, complete in this genome)]
(1) Chorismate <=> Prephenate (R01715, EC 5.4.99.5). Catalysed by chorismate mutase: E3Z27_01730; chorismate mutase / prephenate dehydratase: pheA (E3Z27_08255).
(2) Prephenate <=> Phenylpyruvate. Prephenate <=> Phenylpyruvate + H2O + CO2 (R01373, EC 4.2.1.51, 4.2.1.91). Catalysed by cyclohexadienyl dehydratase: E3Z27_12910; chorismate mutase / prephenate dehydratase: pheA.
(3) Phenylpyruvate <=> L-Phenylalanine. L-Phenylalanine + 2-Oxoglutarate <=> Phenylpyruvate + L-Glutamate (R00694, EC 2.6.1.1, 2.6.1.57, 2.6.1.9). Catalysed by aspartate aminotransferase: E3Z27_07725; histidinol-phosphate aminotransferase: E3Z27_04300, E3Z27_08260, E3Z27_11345; aromatic-amino-acid transaminase: E3Z27_18990.

[Tyrosine biosynthesis, chorismate => arogenate => tyrosine (module M00040, complete in this genome)]
(1) Chorismate <=> Prephenate. Reaction R01715 (E3Z27_01730, pheA), as in step 1 of module M00024.
(2) Prephenate <=> L-Arogenate. Oxaloacetate + L-Arogenate <=> L-Aspartate + Prephenate (R01731, EC 2.6.1.57). Catalysed by aromatic-amino-acid transaminase: E3Z27_18990.
(3) L-Arogenate <=> L-Tyrosine. L-Arogenate + NAD+ <=> L-Tyrosine + CO2 + NADH + H+ (R00732, EC 1.3.1.43). Catalysed by cyclohexadieny/prephenate dehydrogenase / 3-phosphoshikimate 1-carboxyvinyltransferase: E3Z27_08265.

[Histidine biosynthesis, PRPP => histidine (module M00026, partly present)]
(1) 5-Phospho-alpha-D-ribose 1-diphosphate <=> 1-(5-Phospho-D-ribosyl)-ATP. 1-(5-Phospho-D-ribosyl)-ATP + Diphosphate <=> ATP + 5-Phospho-alpha-D-ribose 1-diphosphate (R01071, EC 2.4.2.17). Catalysed by ATP phosphoribosyltransferase: E3Z27_04290; ATP phosphoribosyltransferase regulatory subunit: E3Z27_02690.
(2) 1-(5-Phospho-D-ribosyl)-ATP <=> Phosphoribosyl-AMP. 1-(5-Phospho-D-ribosyl)-ATP + H2O <=> Phosphoribosyl-AMP + Diphosphate (R04035, EC 3.6.1.31). Catalysed by phosphoribosyl-ATP pyrophosphohydrolase: E3Z27_01920.
(3) Phosphoribosyl-AMP <=> 5-(5-Phospho-D-ribosylaminoformimino)-1-(5-phosphoribosyl)-imidazole-4-carboxamide. Reaction R04037. No gene is listed for this step.
(4) 5-(5-Phospho-D-ribosylaminoformimino)-1-(5-phosphoribosyl)-imidazole-4-carboxamide <=> N-(5'-Phospho-D-1'-ribulosylformimino)-5-amino-1-(5''-phospho-D-ribosyl)-4-imidazolecarboxamide (R04640, EC 5.3.1.16). Catalysed by phosphoribosylformimino-5-aminoimidazole carboxamide ribotide isomerase: hisA (E3Z27_01650).
(5) N-(5'-Phospho-D-1'-ribulosylformimino)-5-amino-1-(5''-phospho-D-ribosyl)-4-imidazolecarboxamide <=> D-erythro-1-(Imidazol-4-yl)glycerol 3-phosphate. N-(5'-Phospho-D-1'-ribulosylformimino)-5-amino-1-(5''-phospho-D-ribosyl)-4-imidazolecarboxamide + L-Glutamine <=> D-erythro-1-(Imidazol-4-yl)glycerol 3-phosphate + 1-(5'-Phosphoribosyl)-5-amino-4-imidazolecarboxamide + L-Glutamate (R04558, EC 4.3.2.10). Catalysed by imidazole glycerol-phosphate synthase subunit HisF: hisF (E3Z27_01655), hisF (E3Z27_08375); imidazole glycerol-phosphate synthase subunit HisH: hisH (E3Z27_01640), hisH (E3Z27_08380).
(6) D-erythro-1-(Imidazol-4-yl)glycerol 3-phosphate <=> 3-(Imidazol-4-yl)-2-oxopropyl phosphate. D-erythro-1-(Imidazol-4-yl)glycerol 3-phosphate <=> 3-(Imidazol-4-yl)-2-oxopropyl phosphate + H2O (R03457, EC 4.2.1.19). Catalysed by imidazoleglycerol-phosphate dehydratase: hisB (E3Z27_01635).
(7) 3-(Imidazol-4-yl)-2-oxopropyl phosphate <=> L-Histidinol phosphate. L-Histidinol phosphate + 2-Oxoglutarate <=> 3-(Imidazol-4-yl)-2-oxopropyl phosphate + L-Glutamate (R03243, EC 2.6.1.9). Catalysed by histidinol-phosphate aminotransferase: E3Z27_04300, E3Z27_08260, E3Z27_11345.
(8) L-Histidinol phosphate <=> L-Histidinol. L-Histidinol phosphate + H2O <=> L-Histidinol + Orthophosphate (R03013, EC 3.1.3.15). Catalysed by histidinol-phosphatase: E3Z27_01155, E3Z27_20495.
(9) L-Histidinol <=> L-Histidinal. L-Histidinol + NAD+ <=> L-Histidinal + NADH + H+ (R03012, EC 1.1.1.23). Catalysed by histidinol dehydrogenase: hisD (E3Z27_04295).
(10) L-Histidinal <=> L-Histidine. L-Histidinal + H2O + NAD+ <=> L-Histidine + NADH + H+ (R01163, EC 1.1.1.23). Catalysed by histidinol dehydrogenase: hisD.

[Heme biosynthesis, plants and bacteria, glutamate => heme (module M00121, partly present)]
(1) L-Glutamate <=> L-Glutamyl-tRNA(Glu). Reaction R05578. No gene is listed for this step.
(2) L-Glutamyl-tRNA(Glu) <=> (S)-4-Amino-5-oxopentanoate. L-Glutamyl-tRNA(Glu) + NADPH + H+ <=> (S)-4-Amino-5-oxopentanoate + tRNA(Glu) + NADP+ (R04109, EC 1.2.1.70). Catalysed by glutamyl-tRNA reductase: E3Z27_23645.
(3) (S)-4-Amino-5-oxopentanoate <=> 5-Aminolevulinate. 5-Aminolevulinate <=> (S)-4-Amino-5-oxopentanoate (R02272, EC 5.4.3.8). Catalysed by glutamate-1-semialdehyde 2,1-aminomutase: hemL (E3Z27_24615).
(4) 5-Aminolevulinate <=> Porphobilinogen. 2 5-Aminolevulinate <=> Porphobilinogen + 2 H2O (R00036, EC 4.2.1.24). Catalysed by porphobilinogen synthase: hemB (E3Z27_10040), hemB (E3Z27_27125).
(5) Porphobilinogen <=> Hydroxymethylbilane. 4 Porphobilinogen + H2O <=> Hydroxymethylbilane + 4 Ammonia (R00084, EC 2.5.1.61). Catalysed by hydroxymethylbilane synthase: hemC (E3Z27_27245).
(6) Hydroxymethylbilane <=> Uroporphyrinogen III. Reaction R03165. No gene is listed for this step.
(7) Uroporphyrinogen III <=> Coproporphyrinogen III. Uroporphyrinogen III <=> Coproporphyrinogen III + 4 CO2 (R03197, EC 4.1.1.37). Catalysed by uroporphyrinogen decarboxylase: hemE (E3Z27_02080).
(8) Coproporphyrinogen III <=> Protoporphyrinogen IX. Coproporphyrinogen III + Oxygen <=> Protoporphyrinogen IX + 2 CO2 + 2 H2O (R03220, EC 1.3.3.3). Catalysed by coproporphyrinogen III oxidase: hemF (E3Z27_00295). Alternatively: Coproporphyrinogen III + 2 S-Adenosyl-L-methionine <=> Protoporphyrinogen IX + 2 CO2 + 2 L-Methionine + 2 5'-Deoxyadenosine (R06895, EC 1.3.98.3). Catalysed by oxygen-independent coproporphyrinogen III oxidase: hemN (E3Z27_09130), hemN (E3Z27_16170).
(9) Protoporphyrinogen IX => Protoporphyrin. Protoporphyrinogen IX + 3 Acceptor <=> Protoporphyrin + 3 Reduced acceptor (R12605, EC 1.3.99.-). Catalysed by protoporphyrinogen IX oxidase: hemJ (E3Z27_25555).
(10) Protoporphyrin <=> Heme. Protoporphyrin + Fe2+ <=> Heme + 2 H+ (R00310, EC 4.98.1.1). Catalysed by protoporphyrin/coproporphyrin ferrochelatase: E3Z27_23580.

[C5 isoprenoid biosynthesis, non-mevalonate pathway (module M00096, partly present)]
(1) D-Glyceraldehyde 3-phosphate + Pyruvate <=> 1-Deoxy-D-xylulose 5-phosphate. Pyruvate + D-Glyceraldehyde 3-phosphate <=> 1-Deoxy-D-xylulose 5-phosphate + CO2 (R05636, EC 2.2.1.7). Catalysed by 1-deoxy-D-xylulose-5-phosphate synthase: E3Z27_25070.
(2) 1-Deoxy-D-xylulose 5-phosphate <=> 2-C-Methyl-D-erythritol 4-phosphate. 2-C-Methyl-D-erythritol 4-phosphate + NADP+ <=> 1-Deoxy-D-xylulose 5-phosphate + NADPH + H+ (R05688, EC 1.1.1.267). Catalysed by 1-deoxy-D-xylulose-5-phosphate reductoisomerase: E3Z27_05600.
(3) 2-C-Methyl-D-erythritol 4-phosphate <=> 4-(Cytidine 5'-diphospho)-2-C-methyl-D-erythritol. 2-C-Methyl-D-erythritol 4-phosphate + CTP <=> 4-(Cytidine 5'-diphospho)-2-C-methyl-D-erythritol + Diphosphate (R05633, EC 2.7.7.60). Catalysed by 2-C-methyl-D-erythritol 4-phosphate cytidylyltransferase: ispD (E3Z27_05680).
(4) 4-(Cytidine 5'-diphospho)-2-C-methyl-D-erythritol <=> 2-Phospho-4-(cytidine 5'-diphospho)-2-C-methyl-D-erythritol. 4-(Cytidine 5'-diphospho)-2-C-methyl-D-erythritol + ATP <=> 2-Phospho-4-(cytidine 5'-diphospho)-2-C-methyl-D-erythritol + ADP (R05634, EC 2.7.1.148). Catalysed by 4-diphosphocytidyl-2-C-methyl-D-erythritol kinase: ispE (E3Z27_23660).
(5) 2-Phospho-4-(cytidine 5'-diphospho)-2-C-methyl-D-erythritol <=> 2-C-Methyl-D-erythritol 2,4-cyclodiphosphate. 2-Phospho-4-(cytidine 5'-diphospho)-2-C-methyl-D-erythritol <=> 2-C-Methyl-D-erythritol 2,4-cyclodiphosphate + CMP (R05637, EC 4.6.1.12). Catalysed by 2-C-methyl-D-erythritol 2,4-cyclodiphosphate synthase: ispF (E3Z27_05700).
(6) 2-C-Methyl-D-erythritol 2,4-cyclodiphosphate <=> 1-Hydroxy-2-methyl-2-butenyl 4-diphosphate. 2-C-Methyl-D-erythritol 2,4-cyclodiphosphate + 2 Reduced ferredoxin <=> 1-Hydroxy-2-methyl-2-butenyl 4-diphosphate + H2O + 2 Oxidized ferredoxin (R08689, EC 1.17.7.1). Catalysed by (E)-4-hydroxy-3-methylbut-2-enyl-diphosphate synthase: ispG (E3Z27_04975). Alternatively: 1-Hydroxy-2-methyl-2-butenyl 4-diphosphate + H2O + Oxidized flavodoxin <=> 2-C-Methyl-D-erythritol 2,4-cyclodiphosphate + Reduced flavodoxin (R10859, EC 1.17.7.3). Catalysed by (E)-4-hydroxy-3-methylbut-2-enyl-diphosphate synthase: ispG.
(7) 1-Hydroxy-2-methyl-2-butenyl 4-diphosphate <=> Isopentenyl diphosphate. 1-Hydroxy-2-methyl-2-butenyl 4-diphosphate + 2 Reduced ferredoxin + 2 H+ <=> Isopentenyl diphosphate + 2 Oxidized ferredoxin + H2O (R05884, EC 1.17.7.4). Catalysed by 4-hydroxy-3-methylbut-2-en-1-yl diphosphate reductase: ispH (E3Z27_24175).
(8) Isopentenyl diphosphate <=> Dimethylallyl diphosphate. Reaction R01123. No gene is listed for this step.

[Lysine biosynthesis, DAP aminotransferase pathway, aspartate => lysine (module M00527, partly present)]
(1) L-Aspartate <=> 4-Phospho-L-aspartate. Reaction R00480 (E3Z27_21690), as in step 1 of module M00018.
(2) 4-Phospho-L-aspartate <=> L-Aspartate 4-semialdehyde. Reaction R02291 (asd), as in step 2 of module M00018.
(3) L-Aspartate 4-semialdehyde <=> (2S,4S)-4-Hydroxy-2,3,4,5-tetrahydrodipicolinate. L-Aspartate 4-semialdehyde + Pyruvate <=> (2S,4S)-4-Hydroxy-2,3,4,5-tetrahydrodipicolinate + H2O (R10147, EC 4.3.3.7). Catalysed by 4-hydroxy-tetrahydrodipicolinate synthase: E3Z27_04795, E3Z27_07040, E3Z27_11965, dapA (E3Z27_12560).
(4) (2S,4S)-4-Hydroxy-2,3,4,5-tetrahydrodipicolinate <=> 2,3,4,5-Tetrahydrodipicolinate. 2,3,4,5-Tetrahydrodipicolinate + NAD+ + H2O <=> (2S,4S)-4-Hydroxy-2,3,4,5-tetrahydrodipicolinate + NADH + H+ (R04198, EC 1.17.1.8). Catalysed by 4-hydroxy-tetrahydrodipicolinate reductase: dapB (E3Z27_03765). Alternatively: 2,3,4,5-Tetrahydrodipicolinate + NADP+ + H2O <=> (2S,4S)-4-Hydroxy-2,3,4,5-tetrahydrodipicolinate + NADPH + H+ (R04199, EC 1.17.1.8). Catalysed by 4-hydroxy-tetrahydrodipicolinate reductase: dapB.
